A KEGG organism pathway
Organism: Salmonella enterica subsp. enterica serovar Heidelberg SL476 (Prokaryotes > Bacteria > Enterobacteria > Salmonella)
Projected from a reference pathway through KEGG orthologs, so not all of it need apply to this organism.

Reaction sequence 1
1) L-Glutamate => N-Acetyl-L-glutamate. Acetyl-CoA + L-Glutamate <=> CoA + N-Acetyl-L-glutamate (R00259, EC 2.3.1.1). Catalysed by amino-acid N-acetyltransferase: argA (SeHA_C3204).
2) N-Acetyl-L-glutamate => N-Acetyl-L-glutamate 5-phosphate. ATP + N-Acetyl-L-glutamate <=> ADP + N-Acetyl-L-glutamate 5-phosphate (R02649, EC 2.7.2.8). Catalysed by acetylglutamate kinase: argB (SeHA_C4450).
3) N-Acetyl-L-glutamate 5-phosphate => N-Acetyl-L-glutamate 5-semialdehyde. N-Acetyl-L-glutamate 5-semialdehyde + Orthophosphate + NADP+ <=> N-Acetyl-L-glutamate 5-phosphate + NADPH + H+ (R03443, EC 1.2.1.38). Catalysed by N-acetyl-gamma-glutamyl-phosphate reductase: argC (SeHA_C4449).
4) N-Acetyl-L-glutamate 5-semialdehyde => N-Acetylornithine. N-Acetylornithine + 2-Oxoglutarate <=> N-Acetyl-L-glutamate 5-semialdehyde + L-Glutamate (R02283, EC 2.6.1.11). Catalysed by acetylornithine/N-succinyldiaminopimelate aminotransferase: SeHA_C3773.
5) N-Acetylornithine => L-Ornithine. N-Acetylornithine + H2O <=> Acetate + L-Ornithine (R00669, EC 3.5.1.16). Catalysed by acetylornithine deacetylase: argE (SeHA_C4448).

Reaction sequence 2
1) Carbamoyl phosphate + L-Ornithine => L-Citrulline. Carbamoyl phosphate + L-Ornithine <=> Orthophosphate + L-Citrulline (R01398, EC 2.1.3.3). Catalysed by ornithine carbamoyltransferase: argF (SeHA_C4867), argF (SeHA_C4872).
2) L-Citrulline + L-Aspartate => N-(L-Arginino)succinate. ATP + L-Citrulline + L-Aspartate <=> AMP + Diphosphate + N-(L-Arginino)succinate (R01954, EC 6.3.4.5). Catalysed by argininosuccinate synthase: argG (SeHA_C3585).
3) N-(L-Arginino)succinate => L-Arginine + Fumarate. N-(L-Arginino)succinate <=> Fumarate + L-Arginine (R01086, EC 4.3.2.1). Catalysed by argininosuccinate lyase: argH (SeHA_C4451).

Reaction sequence 3 (genes listed for only part of it)
1) Ammonia => L-Glutamine. ATP + L-Glutamate + Ammonia <=> ADP + Orthophosphate + L-Glutamine (R00253, EC 6.3.1.2). Catalysed by glutamine synthetase: glnA (SeHA_C4335).
2) L-Glutamine => Carbamoyl phosphate. 2 ATP + L-Glutamine + HCO3- + H2O <=> 2 ADP + Orthophosphate + L-Glutamate + Carbamoyl phosphate (R00575, EC 6.3.5.5). Catalysed by carbamoyl-phosphate synthase large subunit: carB (SeHA_C0071); carbamoyl-phosphate synthase small subunit: carA (SeHA_C0070).
3) Carbamoyl phosphate => L-Citrulline. Reaction R01398 (argF), as in step 1 of reaction sequence 2.
4) L-Citrulline => N-(L-Arginino)succinate. Reaction R01954 (argG), as in step 2 of reaction sequence 2.
5) N-(L-Arginino)succinate => L-Arginine. Reaction R01086 (argH), as in step 3 of reaction sequence 2.
6) L-Arginine => CO2 + Ammonia. Reaction R13308. No gene is listed for this step.

Further reactions
N-Acetyl-L-citrulline => L-Citrulline. N-Acetyl-L-citrulline + H2O <=> Acetate + L-Citrulline (R09107, EC 3.5.1.16). Catalysed by acetylornithine deacetylase: argE.
L-Glutamate <=> Ammonia. L-Glutamate + NAD+ + H2O <=> 2-Oxoglutarate + Ammonia + NADH + H+ (R00243, EC 1.4.1.3). Catalysed by glutamate dehydrogenase (NAD(P)+): SeHA_C1992.
Ammonia <=> Carbamoyl phosphate. ATP + Ammonia + HCO3- <=> ADP + Carbamoyl phosphate + H2O (R00150, EC 2.7.2.2). Catalysed by carbamate kinase: arcC (SeHA_C0640), arcC (SeHA_C4868).
L-Glutamate <=> Ammonia. L-Glutamate + NADP+ + H2O <=> 2-Oxoglutarate + Ammonia + NADPH + H+ (R00248, EC 1.4.1.3, 1.4.1.4). Catalysed by glutamate dehydrogenase (NAD(P)+): SeHA_C1992; glutamate dehydrogenase (NADP+): gdhA (SeHA_C1426).
L-Arginine <=> L-Citrulline. L-Arginine + H2O <=> L-Citrulline + Ammonia (R00552, EC 3.5.3.6). Catalysed by arginine deiminase: arcA (SeHA_C4869).
L-Glutamine => Ammonia. L-Glutamine + H2O <=> L-Glutamate + Ammonia (R00256, EC 3.5.1.2, 6.3.5.5). Catalysed by glutaminase: SeHA_C1697; carbamoyl-phosphate synthase large subunit: carB; carbamoyl-phosphate synthase small subunit: carA.
2-Oxoglutarate => L-Glutamate. L-Alanine + 2-Oxoglutarate <=> Pyruvate + L-Glutamate (R00258, EC 2.6.1.2). Catalysed by alanine-synthesizing transaminase: SeHA_C2571.
2-Oxoglutarate => L-Glutamate. L-Aspartate + 2-Oxoglutarate <=> Oxaloacetate + L-Glutamate (R00355, EC 2.6.1.1). Catalysed by aspartate aminotransferase: aspC (SeHA_C1096).

This pathway is Arginine biosynthesis - Salmonella enterica subsp. enterica serovar Heidelberg SL476.
KEGG pathway seh00220
Class: Metabolism > Amino acid metabolism

Modules complete in this genome
Ornithine biosynthesis, glutamate => ornithine (M00028)
Arginine biosynthesis, ornithine => arginine (M00844)
